One subsystem of GCA_030296915.1 (dienerlab/2026_strain_course), a genome-scale metabolic model of an organism or community that the file does not name: 6 reactions and 2 genes.

reaction | equation | compartment | EC | gene rule | PMID
Dodecanoyl-[acyl-carrier-protein] hydrolase | H2O + Dodecanoyl-ACP => H+ + ACP + ddca | cytosol | 3.1.2.21 | AP028031_1_1255 or AP028031_1_2258 | -
fatty-acyl-ACP hydrolase | H2O + Decanoyl-ACP => H+ + ACP + Decanoate | cytosol | 3.1.2.14 | - | -
fatty-acyl-ACP hydrolase | H2O + Myristoyl-ACP => H+ + ACP + Myristic acid | cytosol | 3.1.2.14 | - | -
fatty-acyl-ACP hydrolase | H2O + Octanoyl-ACP => H+ + ACP + octanoate | cytosol | 3.1.2.14 | - | -
fatty-acyl-ACP hydrolase | H2O + Octadecanoyl-ACP => H+ + ACP + ocdca | cytosol | 3.1.2.14 | - | -
RXN-9548 | H2O + Stearoyl-[acyl-carrier protein] => H+ + ACP + ocdca | cytosol | 3.1.2.14 | - | -

Genes: AP028031_1_1255, AP028031_1_2258

Subsystem: bacterial bioluminescence